One subsystem of BV (cumbof/muODE), a genome-scale metabolic model of an organism or community that the file does not name: 26 reactions and 6 genes.

1. pyruvate:thiamin diphosphate acetaldehydetransferase (decarboxylating), EC 2.2.1.6
   Pyruvate + H+ + TPP -> CO2 + 2-Hydroxyethyl-ThPP  (cytosol)
   Genes: CP000139_1_2582
   KEGG R00014; MetaNetX MNXR102428

2. Ethanol:NAD+ oxidoreductase, EC 1.1.1.1
   NAD + Ethanol <-> H+ + NADH + Acetaldehyde  (cytosol)
   Genes: CP000139_1_1272
   KEGG R00754; MetaNetX MNXR95725

3. (2R,3S)-3-methylmalate:NAD+ oxidoreductase, EC 1.1.1.85
   NAD + D-erythro-3-Methylmalate -> CO2 + NADH + 2-Oxobutyrate  (cytosol)
   Genes: CP000139_1_2029
   KEGG R00994; MetaNetX MNXR106779

4. Glycerol:NAD+ oxidoreductase, EC 1.1.1.21
   NAD + Glycerol <-> H+ + NADH + D-Glyceraldehyde  (cytosol)
   Genes: CP000139_1_1272 or CP000139_1_866
   KEGG R01036; MetaNetX MNXR95709

5. Retinol:NAD+ oxidoreductase, EC 1.1.1.1
   NAD + Retinol <-> H+ + NADH + Retinal  (cytosol)
   Genes: CP000139_1_1272
   KEGG R02124; MetaNetX MNXR103439

6. (R)-Mevalonate:NAD+ oxidoreductase, EC 1.1.1.1
   NADH + Mevaldate -> NAD + Mevalonic acid  (cytosol)
   Genes: CP000139_1_1272
   KEGG R02246; MetaNetX MNXR107403

7. Propane-1,3-diol:NAD+ 1-oxidoreductase, EC 1.1.1.202
   H+ + NADH + Propanal <-> NAD + Optal  (cytosol)
   Genes: CP000139_1_1272
   KEGG R02377; MetaNetX MNXR95727

8. Phenylethylalcohol:NAD+ oxidoreductase, EC 1.1.1.1
   NAD + 2-phenylethanol <-> H+ + NADH + alpha-Tolualdehyde  (cytosol)
   Genes: CP000139_1_1272
   KEGG R02611; MetaNetX MNXR95722

9. rxn02527, EC 1.1.1.-
   H+ + NADH + Butanal <-> NAD + n-Butanol  (cytosol)
   Genes: CP000139_1_1272 or CP000139_1_207 or CP000139_1_3046
   KEGG R03544; MetaNetX MNXR95728

10. (3S)-3-Methyl-2-oxopentanoate carboxy-lyase, EC 4.1.1.72
   H+ + 3MOP -> CO2 + 2-Methylbutanal  (cytosol)
   KEGG R03894; MetaNetX MNXR94925

11. 4-Hydroxyphenylethanol:NAD+ oxidoreductase, EC 1.1.1.1
   NAD + Tyrosol <-> H+ + NADH + 4-Hydroxyphenylacetaldehyde  (cytosol)
   Genes: CP000139_1_1272
   KEGG R04304; MetaNetX MNXR108795

12. 3-Isopropylmalate:NAD+ oxidoreductase, EC 1.1.1.85
   NAD + 3-Isopropylmalate <-> H+ + NADH + 2-isopropyl-3-oxosuccinate  (cytosol)
   Genes: CP000139_1_2029
   KEGG R04426; MetaNetX MNXR100878

13. rxn03282, EC 1.1.1.1
   NAD + 5beta-Cholestane-3alpha,7alpha,26-triol <-> H+ + NADH + 3alpha,7alpha-Dihydroxy-5beta-cholestan-26-al  (cytosol)
   Genes: CP000139_1_1272
   KEGG R04805; MetaNetX MNXR109129

14. 3,4-Dihydroxyphenylethyleneglycol:NAD+ oxidoreductase, EC 1.1.1.1
   NAD + 3,4-Dihydroxyphenylethyleneglycol <-> H+ + NADH + 3,4-Dihydroxymandelaldehyde  (cytosol)
   Genes: CP000139_1_1272
   KEGG R04880; MetaNetX MNXR94833

15. 3-Methylbutanol:NAD(P) oxidoreductase, EC 1.1.1.1
   NAD + Isoamyl alcohol <-> H+ + NADH + 3-Methylbutanal  (cytosol)
   Genes: CP000139_1_1272
   MetaNetX MNXR95720

16. 1-hydroxymethylnaphthalene:NAD+ oxidoreductase, EC 1.1.1.1
   NAD + 1-Naphthalenemethanol <-> H+ + NADH + 1-Naphthaldehyde  (cytosol)
   Genes: CP000139_1_1272
   KEGG R06917; MetaNetX MNXR110642

17. (2-naphthyl)methanol:NAD+ oxidoreductase, EC 1.1.1.1
   NAD + (2-Naphthyl)methanol <-> H+ + NADH + 2-Naphthaldehyde  (cytosol)
   Genes: CP000139_1_1272
   KEGG R06927; MetaNetX MNXR110652

18. Trichloroethanol:NAD+ oxidoreductase, EC 1.1.1.1
   H+ + NADH + Chloral hydrate -> H2O + NAD + Trichloroethanol  (cytosol)
   Genes: CP000139_1_1272
   KEGG R07105; MetaNetX MNXR110813

19. 3-isopropylmalate dehydrogenase, EC 1.1.1.85
   NAD + 3-Isopropylmalate -> CO2 + NADH + 4MOP  (cytosol)
   Genes: CP000139_1_2029
   KEGG R10052; MetaNetX MNXR113436

20. 4-Methyl-2-oxopentanoate decarboxylase, EC 4.1.1.72
   H+ + 4MOP -> CO2 + 3-Methylbutanal  (cytosol)
   MetaNetX MNXR95033

21. alcophosphamide:NAD+ oxidoreductase, EC 1.1.1.1
   H+ + NADH + Aldophosphamide <-> NAD + Alcophosphamide  (cytosol)
   Genes: CP000139_1_1272
   KEGG R08281; MetaNetX MNXR111836

22. 2-phenyl-1,3-propanediol monocarbamate:NAD+ oxidoreductase, EC 1.1.1.1
   NAD + 2-Phenyl-1,3-propanediol monocarbamate <-> H+ + NADH + 3-Carbamoyl-2-phenylpropionaldehyde  (cytosol)
   Genes: CP000139_1_1272
   KEGG R08306; MetaNetX MNXR111858

23. 4-hydroxy-5-phenyltetrahydro-1,3-oxazin-2-one:NAD+ oxidoreductase, EC 1.1.1.1
   NAD + 4-Hydroxy-5-phenyltetrahydro-1,3-oxazin-2-one <-> H+ + NADH + 5-Phenyl-1,3-oxazinane-2,4-dione  (cytosol)
   Genes: CP000139_1_1272
   KEGG R08310; MetaNetX MNXR111862

24. aldehyde dehydrogenase (isobutyl alcohol, NAD), EC 1.1.1.1
   H+ + NADH + 2-methylpropanal -> NAD + Isobutyl alcohol  (cytosol)
   Genes: CP000139_1_1272
   MetaNetX MNXR95718

25. trans-3-Chloro-2-propene-1-ol:NAD+ oxidoreductase, EC 1.1.1.1
   NAD + trans-3-Chloro-2-propene-1-ol <-> H+ + NADH + 3-Chloroallyl aldehyde  (cytosol)
   Genes: CP000139_1_1272
   KEGG R05233; MetaNetX MNXR109409

26. cis-3-Chloro-2-propene-1-ol:NAD+ oxidoreductase, EC 1.1.1.1
   NAD + cis-3-Chloro-2-propene-1-ol <-> H+ + NADH + cis-3-Chloroallyl aldehyde  (cytosol)
   Genes: CP000139_1_1272
   KEGG R05234; MetaNetX MNXR109410

Genes: CP000139_1_2582, CP000139_1_1272, CP000139_1_2029, CP000139_1_866, CP000139_1_207, CP000139_1_3046

Subsystem: butanol and isobutanol biosynthesis (engineered)